One subsystem of Model Exported from COBRA Toolbox (emilpaulitz/PCM), a genome-scale metabolic model of an organism or community that the file does not name: 3 reactions and 6 genes.

1. UDPG epimerase, EC 5.1.3.2
   UDP-Glucose <-> UDP-alpha-D-galactose  (chloroplast)
   KEGG R00291

2. UTP:alpha-D-galactose-1-phosphate uridylyltransferase, EC 2.7.7.10, 2.7.7.64
   Uridine triphosphate + alpha-D-Galactose 1-phosphate <-> Diphosphate, Pyrophosphate + UDP-alpha-D-galactose + H+, proton  (chloroplast)
   Genes: Potri.002G077400 or Potri.005G183200 or Potri.019G034400 or Potri.006G233200
   Note: Evidence and GPR from Uniprot or BRENDA

3. ATP:alpha-D-galactose 1-phosphotransferase, EC 2.7.1.6
   Adenosine 5-triphosphate + H+, proton + alpha-D-Galactose <-> Adenosine 5-diphosphate + alpha-D-Galactose 1-phosphate  (chloroplast)
   Genes: Potri.008G102800 or Potri.010G148100
   Note: Evidence and GPR from Uniprot or BRENDA

Subsystem: MetaCyc:D-galactose detoxification